Histidine metabolism in an organism or community that the file does not name
Subsystem of sboModelWorkspacePreProteins (franciscozorrilla/Chalmers-iGEM2018), a genome-scale metabolic model of an organism or community that the file does not name. It holds 20 reactions and 14 genes.

- 3-aminopropanal + H2O + NAD => beta-alanine + 2 H+ + NADH in the cytoplasm. aldehyde dehydrogenase (3-aminopropanal, NAD) (EC 1.2.1.3), encoded by KQC40567.1 or KQC40810.1 or KQC41864.1 or KQC41919.1 or KQC41920.1 or KQC44387.1. Reaction included by getModelFromHomology
- acetaldehyde + H2O + NADP(+) => acetate + 2 H+ + NADPH in the cytoplasm. aldehyde dehydrogenase (acetaldehyde, NADP) (EC 1.2.1.4), encoded by KQC40567.1 or KQC40810.1 or KQC41919.1 or KQC41920.1 or KQC44387.1. Reaction included by getModelFromHomology
- acetaldehyde + H2O + NAD => acetate + 2 H+ + NADH in the mitochondrion. aldehyde dehydrogenase (acetylaldehyde, NAD) (EC 1.2.1.5), encoded by KQC40567.1 or KQC40810.1 or KQC41919.1 or KQC41920.1 or KQC44387.1. Reaction included by getModelFromHomology
- acetaldehyde + H2O + NADP(+) => acetate + 2 H+ + NADPH in the mitochondrion. aldehyde dehydrogenase (acetylaldehyde, NADP) (EC 1.2.1.5), encoded by KQC40567.1 or KQC40810.1 or KQC41919.1 or KQC41920.1 or KQC44387.1. Reaction included by getModelFromHomology
- H2O + indol-3-ylacetaldehyde + NAD => 2 H+ + indole-3-acetate + NADH in the mitochondrion. aldehyde dehydrogenase (indole-3-acetaldehyde, NAD) (EC 1.2.1.5), encoded by KQC40567.1 or KQC40810.1 or KQC41919.1 or KQC41920.1 or KQC44387.1. Reaction included by getModelFromHomology
- H2O + indol-3-ylacetaldehyde + NADP(+) => 2 H+ + indole-3-acetate + NADPH in the cytoplasm. aldehyde dehydrogenase (indole-3-acetaldehyde, NADP) (EC 1.2.1.4), encoded by KQC40567.1 or KQC40810.1 or KQC41919.1 or KQC41920.1 or KQC44387.1. Reaction included by getModelFromHomology
- H2O + indol-3-ylacetaldehyde + NADP(+) => 2 H+ + indole-3-acetate + NADPH in the mitochondrion. aldehyde dehydrogenase (indole-3-acetaldehyde, NADP) (EC 1.2.1.5), encoded by KQC40567.1 or KQC40810.1 or KQC41919.1 or KQC41920.1 or KQC44387.1. Reaction included by getModelFromHomology
- H2O + NAD + phenylacetaldehyde => 2 H+ + NADH + phenylacetic acid in the cytoplasm. aldehyde dehydrogenase (phenylacetaldehyde, NAD) (EC 1.2.1.3), encoded by KQC40567.1 or KQC40810.1 or KQC41919.1 or KQC41920.1 or KQC44387.1. Reaction included by getModelFromHomology
- 4-aminobutanal + H2O + NAD => gamma-aminobutyrate + 2 H+ + NADH in the mitochondrion. Aminobutyraldehyde dehydrogenase (EC 1.2.1.5), encoded by KQC40567.1 or KQC40810.1 or KQC41919.1 or KQC41920.1 or KQC44387.1. Reaction included by getModelFromHomology
- ATP + PRPP => 5-phosphoribosyl-ATP + diphosphate in the cytoplasm. ATP phosphoribosyltransferase (EC 2.4.2.17), encoded by KQC44367.1. Reaction included by getModelFromHomology
- 5-phosphoribosyl-ATP + H2O => 1-(5-phosphoribosyl)-5'-AMP + diphosphate + H+ in the cytoplasm. phosphoribosyl-ATP pyrophosphatase (EC 1.1.1.23, 3.5.4.19, 3.6.1.31), encoded by KQC45289.1. Reaction included by getModelFromHomology
- 1-(5-phosphoribosyl)-5'-AMP + H2O => 1-(5-phospho-D-ribosyl)-5-[(5-phospho-D-ribosylamino)methylideneamino]imidazole-4-carboxamide in the cytoplasm. phosphoribosyl-AMP cyclohydrolase (EC 1.1.1.23, 3.5.4.19, 3.6.1.31), encoded by KQC45289.1. Reaction included by getModelFromHomology
- 1-(5-phospho-D-ribosyl)-5-[(5-phospho-D-ribosylamino)methylideneamino]imidazole-4-carboxamide => 5-[(5-phospho-1-deoxy-D-ribulos-1-ylamino)methylideneamino]-1-(5-phospho-D-ribosyl)imidazole-4-carboxamide in the cytoplasm. 1-(5-phosphoribosyl)-5-[(5-phosphoribosylamino)methylideneamino)imidazole-4-carboxamide isomerase (EC 5.3.1.16), encoded by KQC43228.1 or KQC43234.1. Reaction included by getModelFromHomology
- 5-[(5-phospho-1-deoxy-D-ribulos-1-ylamino)methylideneamino]-1-(5-phospho-D-ribosyl)imidazole-4-carboxamide + L-glutamine => AICAR + D-erythro-1-(imidazol-4-yl)glycerol 3-phosphate + H+ + L-glutamate in the cytoplasm. Imidazole-glycerol-3-phosphate synthase (EC 2.4.2.-, 4.1.3.-), encoded by KQC45644.1. Reaction included by getModelFromHomology
- D-erythro-1-(imidazol-4-yl)glycerol 3-phosphate => 3-(imidazol-4-yl)-2-oxopropyl dihydrogen phosphate + H2O in the cytoplasm. imidazoleglycerol-phosphate dehydratase (EC 4.2.1.19), encoded by KQC40961.1. Reaction included by getModelFromHomology
- 3-(imidazol-4-yl)-2-oxopropyl dihydrogen phosphate + L-glutamate => 2-oxoglutarate + L-histidinol phosphate in the cytoplasm. histidinol-phosphate transaminase (EC 2.6.1.9), encoded by KQC43312.1. Reaction included by getModelFromHomology
- H2O + L-histidinol phosphate => L-histidinol + phosphate in the cytoplasm. histidinol-phosphatase (EC 3.1.3.15), encoded by KQC44133.1. Reaction included by getModelFromHomology
- H2O + L-histidinol + 2 NAD => 3 H+ + L-histidine + 2 NADH in the cytoplasm. histidinol dehydrogenase (EC 1.1.1.23, 3.5.4.19, 3.6.1.31), encoded by KQC45289.1. Reaction included by getModelFromHomology
- acetaldehyde + H2O + NAD => acetate + H+ + NADH in the cytoplasm. acetaldehyde dehydrogenase (EC 1.2.1.3), encoded by KQC40567.1 or KQC40810.1 or KQC41864.1 or KQC41919.1 or KQC41920.1 or KQC44387.1. Reaction included by getModelFromHomology
- raffinose => D-fructose + melibiose in the extracellular. raffinose invertase (EC 5.3.1.16), encoded by KQC43228.1 or KQC43234.1. Reaction included by getModelFromHomology

Genes: KQC43228.1, KQC43234.1, KQC40567.1, KQC40810.1, KQC41864.1, KQC41919.1, KQC41920.1, KQC44387.1, KQC44367.1, KQC45289.1, KQC44133.1, KQC43312.1, KQC45644.1, KQC40961.1